One subsystem of AGORA2 Helicobacter pylori B8, a genome-scale metabolic model of Helicobacter pylori B8, version 2.01: 10 reactions and 12 genes.
Reactions are grouped by the subsystem they have in other AGORA2 strains.

1. 3-deoxy-D-arabino-heptulosonate 7-phosphate synthetase, EC 4.1.2.15
   D-Erythrose 4-phosphate + Water + Phosphoenolpyruvate → 2-Dehydro-3-deoxy-D-arabino-heptonate 7-phosphate + hydrogenphosphate  (cytoplasm)
   Genes: unknown gene and HPB8_RS06790 and unknown gene

2. 3-dehydroquinate synthase, EC 4.2.3.4
   2-Dehydro-3-deoxy-D-arabino-heptonate 7-phosphate → 3-Dehydroquinate + hydrogenphosphate  (cytoplasm)
   Genes: HPB8_RS06055 or WP_001156143.1

3. 3-dehydroquinate dehydratase, irreversible, EC 4.2.1.10
   3-Dehydroquinate → 3-Dehydroshikimate + Water  (cytoplasm)
   Genes: HPB8_RS05455 or WP_000699293.1

4. shikimate dehydrogenase, EC 1.1.1.25
   3-Dehydroshikimate + proton + Nicotinamide adenine dinucleotide phosphate - reduced ⇌ Nicotinamide adenine dinucleotide phosphate + Shikimate  (cytoplasm)
   Genes: HPB8_RS01100 or WP_000769594.1

5. shikimate kinase, EC 2.7.1.71
   ATP + Shikimate → ADP + proton + Shikimate 5-phosphate  (cytoplasm)
   Genes: 693745.3.1355_1.peg

6. 3-phosphoshikimate 1-carboxyvinyltransferase, EC 2.5.1.19
   Phosphoenolpyruvate + Shikimate 5-phosphate ⇌ 5-O-(1-Carboxyvinyl)-3-phosphoshikimate + hydrogenphosphate  (cytoplasm)
   Genes: 693745.3.437_6.peg

7. chorismate synthase, EC 4.2.3.5
   5-O-(1-Carboxyvinyl)-3-phosphoshikimate → chorismate + hydrogenphosphate  (cytoplasm)
   Genes: 693745.3.837_9.peg

8. chorismate mutase, EC 5.4.99.5
   chorismate → Prephenate  (cytoplasm)
   Genes: 693745.3.1225_10.peg or 693745.3.846_10_21.peg

9. L-arogenate:2-oxoglutarate aminotransferase, EC 2.6.1.57
   L-Arogenate + Oxaloacetate ⇌ L-aspartate + Prephenate  (cytoplasm)
   Genes: 693745.3.846_10_21.peg

10. Phenylalanine Transaminase, EC 2.6.1.1, 2.6.1.42, 2.6.1.5, 2.6.1.57, 2.6.1.58, 2.6.1.9
   2-Oxoglutarate + L-phenylalanine ⇌ L-glutamate + keto-phenylpyruvate  (cytoplasm)
   Genes: 693745.3.846_10_21.peg

Subsystem: Phenylalanine metabolism